blankName (QuantitativeBiology/ai-hackathon-humangem): Tyrosine metabolism
Organism: Homo sapiens
78 reactions and 60 genes.

- H+ + phenylalanine → CO2 + phenethylamine in the cytosol. L-phenylalanine carboxy-lyase (phenylethylamine-forming) (EC 4.1.1.28), encoded by DDC.
- H2O + O2 + phenethylamine → H+ + H2O2 + NH3 + phenylacetaldehyde in the cytosol. Phenethylamine:oxygen oxidoreductase (deaminating) (EC 1.4.3.4, 1.4.3.21), encoded by AOC1 or MAOB or AOC3 or AOC2 or MAOA.
- H2O + NAD+ + phenylacetaldehyde → 2 H+ + NADH + phenylacetate in the cytosol. Phenylacetaldehyde:NAD+ oxidoreductase (EC 1.2.1.5, 1.2.1.39), encoded by ALDH3B1 or ALDH3A1 or ALDH3B2 or ALDH1A3. PMID 15230339.
- 2 H+ + NADPH + phenylacetate ⇌ H2O + NADP+ + phenylacetaldehyde in the cytosol. Aldehyde:NADP+ oxidoreductase (EC 1.2.1.5), encoded by ALDH3B1 or ALDH3A1 or ALDH3B2 or ALDH1A3. PMID 17379813, 18621017.
- H+ + NADPH + O2 + phenethylamine → H2O + NADP+ + tyramine in the cytosol. Formation of Tyraminium, no gene assigned. PMID 23683503.
- PAPS + tyramine → H+ + PAP + tyramine-O-sulfate in the cytosol. MAR08535 (EC 2.8.2.1), encoded by SULT1A1 or SULT1A2 or SULT1A4 or SULT1A3.
- H+ + NADPH + O2 + tyramine → dopamine + H2O + NADP+ in the cytosol. Formation of Dopamine, no gene assigned. PMID 23683503.
- dopamine + PAPS → dopamine-3-O-sulfate + H+ + PAP in the cytosol. MAR07689 (EC 2.8.2.1), encoded by SULT1A1 or SULT1A2 or SULT1A4 or SULT1A3.
- dopamine + PAPS → H+ + PAP + Dopamine 4-O-Sulphate in the cytosol. Dopamine 4-O-Sulfotransferase (EC 2.8.2.1), encoded by SULT1A1 or SULT1A3. PMID 23683503.
- dopamine + UDP-glucuronate → H+ + UDP + Dopamine-4-O-Glucuronide in the cytosol. Dopamine 4-O-Glucuronidation (EC 2.4.1.17), encoded by (CHPF and CHSY1) or CSGALNACT1 or CSGALNACT2 or CHSY3. PMID 19116261.
- dopamine + UDP-glucuronate → H+ + UDP + Dopamine-3-O-Glucuronide in the cytosol. Dopamine 3-O-Glucuronidation (EC 2.4.1.17), encoded by (CHPF and CHSY1) or CSGALNACT1 or CSGALNACT2 or CHSY3. PMID 23683503.
- 2 dopamine + O2 → 2 dopamine-O-quinone + 2 H2O in the cytosol. Tyrosinase: Dopamine Oxidation (EC 1.14.18.1), encoded by TYR. PMID 10563835.
- dopamine-O-quinone + H2O2 → H2O + 6-Hydroxydopamine-Quinone in the cytosol. Dopamine-O-Quinone Oxidase, no gene assigned. PMID 10563835.
- cysteine + dopamine-O-quinone → 5-S-Cysteinyldopamine in the cytosol. Dopamine-O-Quinone Cysteine Addition, no gene assigned. PMID 9952424.
- homogentisate + NADPH + O2 → CO2 + gentisate aldehyde + H2O + NADP+ in the cytosol. MAR04702 (EC 4.1.1.-), no gene assigned.
- gentisate aldehyde + H2O + NAD+ → 2,5-dihydroxybenzoate + 2 H+ + NADH in the cytosol. Gentisate aldehyde:NAD+ oxidoreductase (EC 1.2.1.29), encoded by AOX1. PMID 11569919, 16143537.
- gentisate aldehyde + H2O + O2 → 2,5-dihydroxybenzoate + H+ + H2O2 in the cytosol. MAR04704 (EC 1.2.3.1), encoded by AOX1. PMID 11569919, 16143537.
- H+ + NADPH + O2 → H2O2 + NADP+ in the cytosol. NADPH:oxygen oxidoreductase (EC 1.11.1.-, 1.6.3.1), encoded by DUOX1 or DUOX2.
- noradrenaline + PAPS → H+ + norepinephrine sulfate + PAP in the cytosol. MAR08094, encoded by SULT1A3.
- H2O + methylamine + O2 → formaldehyde + H+ + H2O2 + NH3 in the cytosol. methylamine:oxygen oxidoreductase (deaminating) (copper-containing) (EC 1.4.3.6, 1.4.3.21, 1.4.3.22), encoded by AOC1 or AOC3 or AOC2. PMID 11136547, 14715500, 9131641.
- formaldehyde + GSH ⇌ hydroxymethylglutathione in the cytosol. S-(hydroxymethyl)glutathione formaldehyde-lyase (glutathione-forming) (EC 4.4.1.22), encoded by HMGCL.
- formaldehyde + GSH + NAD+ ⇌ formylglutathione + H+ + NADH in the cytosol. MAR08530 (EC 1.1.1.1), encoded by ADHFE1 or ADH6 or ADH1A or ADH7 or ADH1B or ADH5 or ADH4 or ADH1C.
- PAPS + triiodothyronine → 3,5,3-triiodothyronine-4-sulfate + H+ + PAP in the cytosol. MAR08534 (EC 2.8.2.1), encoded by SULT1A1 or SULT1A2 or SULT1A4 or SULT1A3.
- O2 + tetrahydrobiopterin + tyrosine → 4alpha-hydroxytetrahydrobiopterin + L-dopa in the cytosol. L-tyrosine,tetrahydrobiopterin:oxygen oxidoreductase(3-hydroxylating) (EC 1.14.16.2), encoded by TH.
- 2 L-dopa + O2 → 2 H2O + 2 L-dopaquinone in the cytosol. 3,4-dihydroxy-L-phenylalanine:oxygen oxidoreductase (EC 1.14.18.1), encoded by TYR.
- O2 + 2 tyrosine → 2 L-dopa in the cytosol. 1,2-benzenediol:oxygen oxidoreductase (EC 1.14.18.1), encoded by TYR.
- 2 4-coumarate + O2 → 2 caffeate in the cytosol. MAR08630 (EC 1.14.18.1), encoded by TYR.
- 5,6-dihydroxyindole-2-carboxylate → Melanin in the cytosol. Tyrosinase, encoded by TYRP1. PMID 9434945.
- H2O + 3,3-diiodo-L-thyronine-4-O-sulfate ⇌ H+ + sulfate + 3,3-diiodo-L-thyronine in the Golgi apparatus. Steryl-Sulfatase (EC 3.1.6.2), encoded by STS. PMID 11861502, 2765556, 3988241, 7263841, 8767510.
- H2O + 3,5-diiodo-L-thyronine-4-O-sulfate ⇌ H+ + sulfate + 3,5-diiodo-L-thyronine in the Golgi apparatus. Steryl-Sulfatase (EC 3.1.6.2), encoded by STS. PMID 11861502, 2765556, 3988241, 7263841, 8767510.
- H2O + 3-monoiodo-L-thyronine-4-O-sulfate ⇌ H+ + sulfate + 3-monoiodo-L-thyronine in the Golgi apparatus. Steryl-Sulfatase (EC 3.1.6.2), encoded by STS. PMID 11861502, 2765556, 3988241, 7263841, 8767510.
- H2O + 3,3-diiodo-L-thyronine-4-O-sulfate ⇌ 3,3-diiodo-L-thyronine + H+ + sulfate in the endoplasmic reticulum. Steryl-Sulfatase (EC 3.1.6.2), encoded by STS. PMID 11861502, 2765556, 3988241, 7263841, 8767510.
- H2O + 3,5-diiodo-L-thyronine-4-O-sulfate ⇌ 3,5-diiodo-L-thyronine + H+ + sulfate in the endoplasmic reticulum. Steryl-Sulfatase (EC 3.1.6.2), encoded by STS. PMID 11861502, 2765556, 3988241, 7263841, 8767510.
- H2O + 3-monoiodo-L-thyronine-4-O-sulfate ⇌ 3-monoiodo-L-thyronine + H+ + sulfate in the endoplasmic reticulum. Steryl-Sulfatase (EC 3.1.6.2), encoded by STS. PMID 11861502, 2765556, 3988241, 7263841, 8767510.
- UDP-glucuronate + 3,5,3,5-Tetraiodothyroacetate → H+ + UDP + 3,5,3,5-Tetraiodothyroacetate-Beta-D-Glucuronoside in the cytosol. Glucuronosyltransferase (EC 2.4.1.17), encoded by UGT1A1. PMID 3090812, 7364927, 8070342, 9633995.
- UDP-glucuronate + 3,5,3,5-Tetraiodothyroacetate → H+ + UDP + 3,5,3,5-Tetraiodothyroacetate-Beta-D-Glucuronoside in the endoplasmic reticulum. Glucuronosyltransferase (EC 2.4.1.17), encoded by UGT2B10 or UGT2B28 or UGT2B4 or UGT1A6 or UGT2B7 or UGT2B15 or UGT2B17 or UGT2B11 or UGT1A5 or UGT1A9 or UGT1A1 or UGT1A10 or UGT1A3 or UGT1A7 or UGT1A4. PMID 3090812, 7364927, 8070342, 9633995.
- UDP-glucuronate + 3,3,5-Triiodothyroacetate → H+ + UDP + 3,3,5-Triiodothyroacetate-Beta-D-Glucuronoside in the cytosol. Glucuronosyltransferase (EC 2.4.1.17), encoded by UGT1A1. PMID 2229315, 8070342, 9633995.
- UDP-glucuronate + 3,3,5-Triiodothyroacetate → H+ + UDP + 3,3,5-Triiodothyroacetate-Beta-D-Glucuronoside in the endoplasmic reticulum. Glucuronosyltransferase (EC 2.4.1.17), encoded by UGT2B10 or UGT2B28 or UGT2B4 or UGT1A6 or UGT2B7 or UGT2B15 or UGT2B17 or UGT2B11 or UGT1A5 or UGT1A9 or UGT1A1 or UGT1A10 or UGT1A3 or UGT1A7 or UGT1A4. PMID 2229315, 8070342, 9633995.
- UDP-glucuronate + 3,5,3-Triiodothyroacetate → H+ + UDP + 3,5,3-Triiodothyroacetate-Beta-D-Glucuronoside in the cytosol. Glucuronosyltransferase (EC 2.4.1.17), encoded by UGT1A1. PMID 2229315, 8070342, 9633995.
- UDP-glucuronate + 3,5,3-Triiodothyroacetate → H+ + UDP + 3,5,3-Triiodothyroacetate-Beta-D-Glucuronoside in the endoplasmic reticulum. Glucuronosyltransferase (EC 2.4.1.17), encoded by UGT2B10 or UGT2B28 or UGT2B4 or UGT1A6 or UGT2B7 or UGT2B15 or UGT2B17 or UGT2B11 or UGT1A5 or UGT1A9 or UGT1A1 or UGT1A10 or UGT1A3 or UGT1A7 or UGT1A4. PMID 2229315, 8070342, 9633995.
- UDP-glucuronate + 3,5-Diiodothyroacetate → H+ + UDP + 3,5-Diiodothyroacetate-Beta-D-Glucuronoside in the cytosol. Glucuronosyltransferase (EC 2.4.1.17), encoded by UGT1A1. PMID 2627761, 7410532, 8070342, 9633995.
- UDP-glucuronate + 3,5-Diiodothyroacetate → H+ + UDP + 3,5-Diiodothyroacetate-Beta-D-Glucuronoside in the endoplasmic reticulum. Glucuronosyltransferase (EC 2.4.1.17), encoded by UGT2B10 or UGT2B28 or UGT2B4 or UGT1A6 or UGT2B7 or UGT2B15 or UGT2B17 or UGT2B11 or UGT1A5 or UGT1A9 or UGT1A1 or UGT1A10 or UGT1A3 or UGT1A7 or UGT1A4. PMID 2627761, 7410532, 8070342, 9633995.
- GSH + L-dopaquinone ⇌ 5-S-glutathionyl-L-dopa in the peroxisome. Glutathione Transferase (EC 2.5.1.18), encoded by GSTK1. PMID 10903891.
- GSH + adrenochrome ⇌ 5-S-glutathionyl-adrenochrome hydroquinone in the peroxisome. Glutathione Transferase (EC 2.5.1.18), encoded by GSTK1. PMID 9038184, 9164836.
- GSH + noradrenochrome ⇌ 5-S-glutathionyl-noradrenochrome hydroquinone in the peroxisome. Glutathione Transferase (EC 2.5.1.18), encoded by GSTK1. PMID 9038184, 9164836.
- GSH + L-dopachrome ⇌ 5-S-glutathionyl-dopachrome hydroquinone in the peroxisome. Glutathione Transferase (EC 2.5.1.18), encoded by GSTK1. PMID 10903891.
- GSH + dopaminochrome ⇌ 5-S-glutathionyl-aminochrome reduced in the peroxisome. Glutathione Transferase (EC 2.5.1.18), encoded by GSTK1. PMID 10783391, 12042665, 12618591, 12720545, 14742434, 1885604, 2034681, 2345169, 7587384, 7789971, 8276420, 8307579, 8473333, 8617495, 8703034, 9278457, 9396740, 9417084, 9480897, 9503014.
- H2O2 + dopamine → 2 H2O + dopamine-O-quinone in the lysosome. Peroxidase (EC 1.11.1.7), encoded by MPO or PRDX6. PMID 9164836.
- H2O2 + dopamine → 2 H2O + dopamine-O-quinone in the peroxisome. Peroxidase (EC 1.11.1.7), no gene assigned. PMID 9164836.
- GSH + dopamine-O-quinone ⇌ 5-S-glutathionyl-dopamine in the peroxisome. Glutathione Transferase (EC 2.5.1.18), encoded by GSTK1. PMID 10903891, 9164836.
- O2 + hordenine → H2O + N,N-dimethyldopaminequinone in the Golgi apparatus. Tyrosinase (EC 1.14.18.1), encoded by TYR. PMID 10620346.
- O2 + hordenine → H2O + N,N-dimethyldopaminequinone in the lysosome. Tyrosinase (EC 1.14.18.1), encoded by TYR. PMID 10620346.
- noradrenaline → 5 H+ + noradrenochrome in the endoplasmic reticulum. Methionine Synthase (EC 2.1.1.13), no gene assigned.
- acetyl-CoA + tyrosine → CoA + H+ + N-Acetyl-Tyrosine in the mitochondria. Acetylation of Tyrosine (EC 2.3.1.1), no gene assigned. PMID 7705801, 2507878, 11005799.
- fumarylacetoacetate + H+ + NADH → NAD+ + Succinyl-Acetoacetate in the cytosol. Alternative Route for Formation of Succinylacetone, from Fumarylacetoacetate, no gene assigned. PMID 270706, 8790725, 12052898, 16448836, 7246125, 8776026.
- H+ + Succinyl-Acetoacetate → CO2 + Succinylacetone in the cytosol. Alternative Route for Formation of Succinylacetone, from Succinyl-Acetoacetate, no gene assigned. PMID 270706, 8790725, 12052898, 16448836, 7246125, 8776026.
- 4-maleylacetoacetate + H+ + NADH → NAD+ + Succinyl-Acetoacetate in the cytosol. Alternative Route for Formation of Succinylacetone, from Maleylacetoacetate, no gene assigned. PMID 270706, 8790725, 12052898, 16448836, 7246125, 8776026.
- 3-O-methyldopa + AKG ⇌ glutamate + Vanilpyruvic Acid in the cytosol. Formation of Vanilpyruvic Acid from Vanilalanine (EC 2.6.1.2), encoded by GPT2 or GPT.
- H+ + NADH + Vanilpyruvic Acid ⇌ NAD+ + Vanil-Lactate in the cytosol. Formation of Vanil-Lactate, no gene assigned.
- acetyl-CoA + 3-O-methyldopa → CoA + H+ + N-Acetylvanilalanine in the mitochondria. Acetylation of 3-Methoxy-Tyrosine, no gene assigned.
- 3,4-dihydroxyphenylacetaldehyde + H+ + NADPH → NADP+ + 3,4-Dihydroxyphenylethanol in the cytosol. 3, 4-Dihydroxyphenylethanol:NADP+ Reductase (EC 1.1.1.2), encoded by AKR1A1. PMID 10797558.
- H2O + 5-S-glutathionyl-L-dopa ⇌ glutamate + 5-S-Cysteinylglycine Dopa in the extracellular. Gamma-Glutamyltransferase (EC 2.3.2.2), encoded by GGT5. PMID 9195564.
- H2O + 5-S-Cysteinylglycine Dopa → glycine + 5-S-cysteinyldopa in the extracellular. Cysteinylglycine Dipeptidase, no gene assigned. PMID 9195564.
- H2O + NAD+ + phenylacetaldehyde → 2 H+ + NADH + phenylacetate in the mitochondria. Phenylacetaldehyde:NAD+ oxidoreductase (EC 1.2.1.5, 1.2.1.39), encoded by ALDH3B1 or ALDH3A1 or ALDH3B2 or ALDH1A3. PMID 15230339.
- 2 H+ + NADPH + phenylacetate ⇌ H2O + NADP+ + phenylacetaldehyde in the mitochondria. Aldehyde:NADP+ oxidoreductase (EC 1.2.1.5), encoded by ALDH3B1 or ALDH3A1 or ALDH3B2 or ALDH1A3. PMID 17379813, 18621017.
- 2 H+ + H2O2 + 2 iodide → 2 H2O + iodine in the cytosol. iodide:hydrogen-peroxide oxidoreductase (EC 1.11.1.8), encoded by TPO.
- 3-iodo-L-tyrosine + iodine → 3,5-diiodo-L-tyrosine + H+ + iodide in the cytosol. MAR08543 (EC 1.11.1.8), encoded by TPO.
- iodine + tyrosine → 3-iodo-L-tyrosine + H+ + iodide in the cytosol. MAR08544 (EC 1.11.1.8), encoded by TPO.
- 2 2-carboxy-2,3-dihydro-5,6-dihydroxyindole + O2 → 2 H2O + 2 L-dopachrome in the cytosol. MAR08533 (EC 1.14.18.1), encoded by TYR.
- H+ + L-dopachrome + NADH ⇌ 2-carboxy-2,3-dihydro-5,6-dihydroxyindole + NAD+ in the cytosol. MAR03599, no gene assigned. PMID 11744399.
- H+ + L-dopachrome → CO2 + dopaminochrome in the cytosol. L-Dopachrome Decarboxylation, no gene assigned. PMID 23683503.
- 2,3-Dihydro-1H-Indole-5,6-Dione ⇌ dopaminochrome in the cytosol. 2, 3-Dihydro-1H-Indole-5, 6-Dione Tautomerization, no gene assigned.
- 2 dopaminochrome + O2 → 2 H2O + 2 indole-5,6-quinone in the cytosol. Tyrosinase: 5, 6-Dihydroxyindole Oxygen Oxidoreductase (EC 1.14.18.1), encoded by TYR. PMID 24548101.
- 5,6-dihydroxyindole-2-carboxylate + O2 + indole-5,6-quinone → H2O + eumelanin in the cytosol. MAR08540, no gene assigned.
- leukoaminochrome + O2 → H2O2 + 2,3-Dihydro-1H-Indole-5,6-Dione in the cytosol. Leukoaminochrome Autoxidation, no gene assigned. PMID 22966478.
- H+ + NADPH + 2,3-Dihydro-1H-Indole-5,6-Dione → leukoaminochrome + NADP+ in the cytosol. Dt-Diaphorase: NADP Quinone Oxireductase, encoded by NQO1. PMID 22966478.
- H+ + NADH + 2,3-Dihydro-1H-Indole-5,6-Dione → leukoaminochrome + NAD+ in the cytosol. Dt-Diaphorase: NAD Quinone Oxireductase, encoded by NQO1. PMID 22966478.
- GSH + 2,3-Dihydro-1H-Indole-5,6-Dione ⇌ 4-S-Glutathionyl-5,6-Dihydroxyindoline in the cytosol. 2, 3-Dihydro-1H-Indole-5, 6-Dione Glutathione Conjugation (EC 2.5.1.18), encoded by GSTM2. PMID 24548101.